PHOSPHATIDYLINOSITOL PHOSPHATE METABOLISM in an organism or community that the file does not name
Subsystem of Skeletal Muscle ['T3(81437)'] (ACabbia/tissueModels-distance), a genome-scale metabolic model of an organism or community that the file does not name. It holds 12 reactions and 12 genes.
The model file names no subsystems; reactions are grouped by the subsystem or pathway that their identifiers have in BiGG, VMH, KEGG or MetaCyc, so a group may be only a fragment of its pathway.

1. RE1447 (RE1447N), EC 3.1.3.66, 3.1.3.78
   H2O + 1-phosphatidyl-1D-myo-inositol 4,5-bisphosphate ⇌ 5 H+ + 1-phosphatidyl-1D-myo-inositol 5-phosphate(3-) + phosphate  (nucleus)

2. RE1448 (RE1448N)
   H2O + 1-phosphatidyl-1D-myo-inositol 5-phosphate(3-) ⇌ 1-phosphatidyl-1D-myo-inositol(1-) + phosphate  (nucleus)

3. RE2972 (RE2972G), EC 2.7.1.149
   ATP(4-) + 4 H+ + 1-phosphatidyl-1D-myo-inositol 5-phosphate(3-) → ADP(3-) + 1-phosphatidyl-1D-myo-inositol 4,5-bisphosphate  (Golgi apparatus)
   Genes: HGNC:8983 or HGNC:8984

4. RE2973 (RE2973G)
   ATP(4-) + 1-phosphatidyl-1D-myo-inositol 5-phosphate(3-) → ADP(3-) + H+ + 1-phosphatidyl-1D-myo-inositol 3,5-bisphosphate(5-)  (Golgi apparatus)
   Genes: HGNC:8971 or HGNC:8972 or HGNC:8973

5. RE1957 (RE1957G)
   ATP(4-) + 1-phosphatidyl-1D-myo-inositol 3,5-bisphosphate(5-) → ADP(3-) + H+ + 1-phosphatidyl-1D-myo-inositol 3,4,5-trisphosphate(7-)  (Golgi apparatus)
   Genes: HGNC:8994 or HGNC:8995 or HGNC:8996

6. RE2974 (RE2974G), EC 2.7.1.150
   ATP(4-) + 1-phosphatidyl-1D-myo-inositol 3-phosphate(3-) → ADP(3-) + H+ + 1-phosphatidyl-1D-myo-inositol 3,5-bisphosphate(5-)  (Golgi apparatus)
   Genes: HGNC:8994 or HGNC:8995 or HGNC:8996

7. RE3270 (RE3270C)
   H2O + 1-phosphatidyl-1D-myo-inositol 3-phosphate(3-) ⇌ 1-phosphatidyl-1D-myo-inositol(1-) + phosphate  (cytoplasm)

8. RE3273 (RE3273C)
   H2O + 1-phosphatidyl-1D-myo-inositol(1-) ⇌ H+ + myo-inositol + phosphatidate(2-)  (cytoplasm)
   Genes: HGNC:9068

9. RE1447 (RE1447M), EC 3.1.3.66, 3.1.3.78
   H2O + 1-phosphatidyl-1D-myo-inositol 4,5-bisphosphate ⇌ 5 H+ + 1-phosphatidyl-1D-myo-inositol 5-phosphate(3-) + phosphate  (mitochondrion)

10. RE2972 (RE2972M), EC 2.7.1.149
   ATP(4-) + 4 H+ + 1-phosphatidyl-1D-myo-inositol 5-phosphate(3-) → ADP(3-) + 1-phosphatidyl-1D-myo-inositol 4,5-bisphosphate  (mitochondrion)
   Genes: HGNC:8983 or HGNC:8984

11. RE1957 (RE1957R)
   ATP(4-) + 1-phosphatidyl-1D-myo-inositol 3,5-bisphosphate(5-) → ADP(3-) + H+ + 1-phosphatidyl-1D-myo-inositol 3,4,5-trisphosphate(7-)  (endoplasmic reticulum)
   Genes: HGNC:23786 or HGNC:8997 or HGNC:8998

12. RE3268 (RE3268R)
   H2O + 1-phosphatidyl-1D-myo-inositol 3,4,5-trisphosphate(7-) ⇌ 1-phosphatidyl-1D-myo-inositol 3,5-bisphosphate(5-) + phosphate  (endoplasmic reticulum)